Path2Models BMID000000141675: Starch and sucrose metabolism
Organism: Streptomyces sp. SirexAA-E
31 reactions and 54 genes.
The model assigns no subsystems; reactions are grouped by the KEGG pathway of their KEGG reaction, so a group may be only a fragment of its pathway. Arrows are two-way because the pipeline did not curate directions.

reaction | equation | compartment | EC | gene rule | PMID
MNXR35757_i: alpha-D-Glucose 6-phosphate ketol-isomerase | beta-D-fructofuranose 6-phosphate(2-) <-> alpha-D-glucose 6-phosphate(2-) | intracellular | 5.3.1.9 | SACTE_1364 or MetaCyc_GHMW_1379_MONOMER | -
MNXR34277_i: alpha-D-Glucose 1-phosphate 1,6-phosphomutase | alpha-D-glucose 6-phosphate(2-) <-> alpha-D-glucose 1-phosphate(2-) | intracellular | 5.4.2.10, 5.4.2.2, 5.4.2.5, 5.4.2.6, 5.4.2.8 | SACTE_0298 or MetaCyc_GHMW_299_MONOMER | -
MNXR37123_i: UTP:alpha-D-glucose-1-phosphate uridylyltransferase | H(+) + diphosphate(3-) + UDP-D-glucose(2-) <-> H(+) + UTP (3-) + alpha-D-glucose 1-phosphate(2-) | intracellular | 2.7.7.9 | SACTE_2643 or MetaCyc_GHMW_2682_MONOMER | -
MNXR59323_i: 1,4-alpha-D-Glucan:orthophosphate alpha-D-glucosyltransferase | linear maltodextrin + alpha-D-glucose 1-phosphate(2-) <-> starch + phosphate | intracellular | 2.4.1.1 | SACTE_4636 | -
MNXR59322_i: 1,4-alpha-D-Glucan:1,4-alpha-D-glucan 6-alpha-D-(1,4-alpha-D-glucano)-transferase | linear maltodextrin <-> starch | intracellular | 2.4.1.18 | SACTE_4632 | -
MNXR14946_i: 1,4-alpha-D-Glucan glucanohydrolase | starch <-> starch + H2O | intracellular | 3.2.1.1 | SACTE_1640 or SACTE_4634 or SACTE_5685 | -
MNXR14893_i: 1,4-alpha-D-Glucan glucohydrolase | starch + H2O <-> starch + alpha-D-glucose | intracellular | 3.2.1.10, 3.2.1.3 | SACTE_6284 | -
MNXR61295_i: R09995 | alpha,alpha-trehalose <-> starch | intracellular | - | SACTE_4649 or SACTE_5315 or SACTE_5319 or SACTE_5320 | -
MNXR14890_i: ATP:alpha-D-glucose 6-phosphotransferase | H(+) + alpha-D-glucose 6-phosphate(2-) + ADP <-> ATP + alpha-D-glucose | intracellular | 2.7.1.1, 2.7.1.2 | SACTE_0503 or SACTE_1557 or SACTE_3707 or SACTE_5367 or SACTE_5496 or SACTE_6510 or SACTE_4305 | -
MNXR11052_i: sucrose alpha-glucohydrolase | sucrose + H2O <-> beta-D-fructofuranose + alpha-D-glucose | intracellular | 3.2.1.20, 3.2.1.21, 3.2.1.22, 3.2.1.26, 3.2.1.48 | SACTE_0359 or SACTE_0816 or SACTE_1647 | -
MNXR59493_i: D-Glucoside glucohydrolase | H2O + D-glucoside <-> a primary alcohol + alpha-D-glucose | intracellular | 3.2.1.21 | SACTE_0318 or SACTE_0531 or SACTE_2286 or SACTE_4332 or SACTE_4719 or SACTE_4737 or SACTE_4739 or SACTE_5226 or SACTE_5460 or SACTE_5815 | -
MNXR14508_i: maltose glucohydrolase | maltose + H2O <-> 2 alpha-D-glucose | intracellular | 3.2.1.20 | SACTE_0359 or SACTE_0816 or SACTE_1647 or SACTE_2078 | -
MNXR58100_i: Isomaltose 6-alpha-D-glucanohydrolase | H2O + isomaltose <-> D-glucopyranose + alpha-D-glucose | intracellular | 3.2.1.10, 3.2.1.21 | SACTE_6284 | -
MNXR14892_i: alpha-D-Glucose 6-phosphate phosphohydrolase | H2O + alpha-D-glucose 6-phosphate(2-) <-> phosphate + alpha-D-glucose | intracellular | 3.1.3.9 | SACTE_0503 or SACTE_1557 or SACTE_3707 or SACTE_4305 or SACTE_5367 or SACTE_5496 or SACTE_6510 | -
MNXR59801_i: 1,4-alpha-D-Glucan:1,4-alpha-D-glucan 4-alpha-D-glycosyltransferase | maltose <-> D-glucopyranose + linear maltodextrin | intracellular | 2.4.1.25 | SACTE_2078 or SACTE_0359 or SACTE_0816 or SACTE_1647 | -
MNXR61294_i: alpha-maltose 1-phosphate:(1->4)-alpha-D-glucan 4-alpha-D-maltosyltransferase | linear maltodextrin + phosphate <-> alpha-maltose 1-phosphate + linear maltodextrin | intracellular | 2.4.99.16 | SACTE_4635 | -
MNXR19128_i: ATP:alpha-maltose 1-phosphotransferase | H(+) + alpha-maltose 1-phosphate + ADP <-> maltose + ATP | intracellular | 2.7.1.175 | SACTE_4633 | -
MNXR15560_i: Protein-N(pai)-phosphohistidine:sugar N(pai)-phosphotransferase | 2 H(+) + maltose 6'-phosphate(2-) + Protein histidine <-> maltose + Protein N(pi)-phospho-L-histidine | intracellular | 2.7.1.69 | SACTE_0812 | -
MNXR15148_i: R02780 | 2 H(+) + alpha,alpha-trehalose 6-phosphate(2-) + Protein histidine <-> alpha,alpha-trehalose + Protein N(pi)-phospho-L-histidine | intracellular | 2.7.1.69 | SACTE_0812 | -
MNXR5121_i: Trehalose-6-phosphate phosphohydrolase | H2O + alpha,alpha-trehalose 6-phosphate(2-) <-> alpha,alpha-trehalose + phosphate | intracellular | 3.1.3.12 | SACTE_3710 or MetaCyc_GHMW_3779_MONOMER | -
MNXR3648_i: Maltose alpha-D-glucosylmutase | alpha,alpha-trehalose <-> maltose | intracellular | 5.4.99.16, 5.4.99.6 | SACTE_4634 | -
MNXR8749_i: ADP-glucose: D-glucose 1-alpha-D-glucosyltransferase | H(+) + alpha,alpha-trehalose + ADP <-> D-glucopyranose + ADP-D-glucose | intracellular | 2.4.1.245 | MetaCyc_GHMW_4710_MONOMER | -
MNXR35952_i: ATP:D-fructose 6-phosphotransferase | H(+) + ADP + beta-D-fructofuranose 6-phosphate(2-) <-> beta-D-fructofuranose + ATP | intracellular | 2.7.1.1, 2.7.1.4 | SACTE_0396 or SACTE_5187 | -
MNXR33817_i: CTP:alpha-D-glucose-1-phosphate cytidylyltransferase | H(+) + diphosphate(3-) + CDP-D-glucose(2-) <-> H(+) + CTP(3-) + alpha-D-glucose 1-phosphate(2-) | intracellular | 2.7.7.33 | MetaCyc_GHMW_811_MONOMER | -
MNXR59394_i: UDPglucose:D-glucose-6-phosphate 1-alpha-D-glucosyltransferase | H(+) + UDP + alpha,alpha-trehalose 6-phosphate(2-) <-> alpha-D-glucose 6-phosphate(2-) + UDP-D-glucose(2-) | intracellular | 2.4.1.15 | SACTE_3711 or MetaCyc_GHMW_3780_MONOMER | -
MNXR24865_i: UDP-glucose:NAD+ 6-oxidoreductase | H2O + UDP-D-glucose(2-) + 2 NAD(+) <-> 3 H(+) + 2 NADH(2-) + UDP-alpha-D-glucuronate(3-) | intracellular | 1.1.1.22 | SACTE_2519 or MetaCyc_GHMW_2555_MONOMER or MetaCyc_GHMW_3165_MONOMER | -
MNXR35715_i: Pectin pectylhydrolase | H2O + a pectin <-> methanol + Pectate | intracellular | 3.1.1.11 | SACTE_1311 or SACTE_5800 | -
MNXR6562_i: beta-D-Glucose 1-phosphate 1,6-phosphomutase | beta-D-glucose 1-phosphate(2-) <-> beta-D-glucose 6-phosphate(2-) | intracellular | 5.4.2.6 | - | -
MNXR35780_i: 1,4-beta-D-Glucan glucohydrolase | H2O + Cellulose <-> beta-D-glucose + Cellulose | intracellular | 3.2.1.21 | SACTE_0318 or SACTE_0531 or SACTE_2286 or SACTE_4332 or SACTE_4719 or SACTE_4737 or SACTE_4739 or SACTE_5226 or SACTE_5460 or SACTE_5815 | -
MNXR14507_i: cellobiose glucohydrolase | H2O + cellobiose <-> 2 beta-D-glucose | intracellular | 3.2.1.21 | SACTE_0318 or SACTE_0531 or SACTE_2286 or SACTE_4332 or SACTE_4719 or SACTE_4737 or SACTE_4739 or SACTE_5226 or SACTE_5460 or SACTE_5815 | -
MNXR35779_i: 1,4-(1,3;1,4)-beta-D-Glucan 4-glucanohydrolase | H2O + Cellulose <-> cellobiose + Cellulose | intracellular | 3.2.1.4, 3.2.1.91 | SACTE_0482 | -

Genes: SACTE_1364, MetaCyc_GHMW_1379_MONOMER, SACTE_0298, MetaCyc_GHMW_299_MONOMER, SACTE_0503, SACTE_1557, SACTE_3707, SACTE_5367, SACTE_5496, SACTE_6510, SACTE_4305, SACTE_2643, MetaCyc_GHMW_2682_MONOMER, SACTE_2519, MetaCyc_GHMW_2555_MONOMER, MetaCyc_GHMW_3165_MONOMER, SACTE_1311, SACTE_5800, SACTE_0396, SACTE_5187, SACTE_0318, SACTE_0531, SACTE_2286, SACTE_4332, SACTE_4719, SACTE_4737, SACTE_4739, SACTE_5226, SACTE_5460, SACTE_5815, SACTE_0359, SACTE_0816, SACTE_1647, SACTE_0482, SACTE_3711, MetaCyc_GHMW_3780_MONOMER, SACTE_4632, SACTE_3710, MetaCyc_GHMW_3779_MONOMER, SACTE_1640, SACTE_4634, SACTE_5685, SACTE_2078, SACTE_4636, SACTE_6284, SACTE_0812, SACTE_4633, SACTE_4635, SACTE_4649, SACTE_5315, SACTE_5319, SACTE_5320, MetaCyc_GHMW_811_MONOMER, MetaCyc_GHMW_4710_MONOMER